AGORA2 Corynebacterium glucuronolyticum ATCC 51867: Inositol phosphate metabolism
Organism: Corynebacterium glucuronolyticum ATCC 51867
3 reactions and 1 gene.

1. Myo-Inositol 1-Phosphatase, EC 3.1.3.25
   Water + 1D-myo-inositol 1-phosphate(2-) → myo-inositol + hydrogenphosphate  (cytosol)
   Genes: g.2213.peg.2211

2. Myo-Inositol 3-Phosphatase, EC 3.1.3.25
   Water + 1D-myo-inositol 3-phosphate(2-) → myo-inositol + hydrogenphosphate  (cytosol)
   Genes: g.2213.peg.2211

3. Myo-Inositol 4-Phosphatase, EC 3.1.3.25
   Water + 1D-myo-inositol 4-phosphate(2-) → myo-inositol + hydrogenphosphate  (cytosol)
   Genes: g.2213.peg.2211